One subsystem of Path2Models BMID000000141724, a genome-scale metabolic model of Methylomonas methanica (strain MC09): 1 reaction and 1 gene.
The model assigns no subsystems; reactions are grouped by the KEGG pathway of their KEGG reaction, so a group may be only a fragment of its pathway. Arrows are two-way because the pipeline did not curate directions.

- H(+) + S-adenosyl-L-homocysteine + feruloyl-CoA ⇌ S-adenosyl-L-methionine + caffeoyl-CoA in the intracellular. S-Adenosyl-L-methionine:caffeoyl-CoA 3-O-methyltransferase (EC 2.1.1.104), encoded by MetaCyc_GH4A_2541_MONOMER.

Subsystem: Flavonoid biosynthesis